AGORA 1.03 Serratia fonticola RB-25, a genome-scale metabolic model of Serratia fonticola RB-25: subsystems with one or two reactions

Aminobenzoate degradation
- 4-hydroxybenzoate + H+ ⇌ CO2 + Phenol in the cytosol. 4 hydroxybenzoate carboxy lyase phenol forming, encoded by g.214943.CDS.2193.
- 4-nitrophenyl phosphate(2-) + H2O → H+ + phosphate + 4-Hydroxynitrobenzene, p-Nitrophenol in the cytosol. 4-Nitrophenyl phosphate phosphohydrolase, encoded by g.214943.CDS.1754 or g.214943.CDS.2930 or g.214943.CDS.1871.

Biosynthesis of siderophore group nonribosomal peptides
- H2O + Isochorismate → 2,3-Dihydro-2,3-dihydroxybenzoate + pyruvate in the cytosol. isochorismatase (EC 3.3.2.1), encoded by g.214943.CDS.572 or (g.214943.CDS.4476 or g.214943.CDS.2781).
- 2,3-Dihydro-2,3-dihydroxybenzoate + NAD+ ⇌ 2,3-Dihydroxybenzoate + H+ + NADH in the cytosol. 2,3-dihydro-2,3-dihydroxybenzoate dehydrogenase (EC 1.3.1.28), encoded by g.214943.CDS.3.

Methane metabolism
- hydroxymethylglutathione + NAD+ ⇌ S-formylglutathionate(1-) + H+ + NADH in the cytosol. formaldehyde dehydrogenase (EC 1.1.1, 1.1.1.284), encoded by g.214943.CDS.4871.
- S-(hydroxymethyl)glutathione(1-) + NADP+ ⇌ S-formylglutathionate(1-) + H+ + NADPH in the cytosol. S-(hydroxymethyl)glutathione:NADP+ oxidoreductase, encoded by g.214943.CDS.4871.

Nucleotide sugar metabolism
- dTTP + D-Glucose 1-phosphate + H+ → dTDP-glucose(2-) + Diphosphate in the cytosol. Glucose-1-Phosphate Thymidylyltransferase (EC 2.7.7.24), encoded by g.214943.CDS.2121.
- dTDP-glucose(2-) → dTDP-4-dehydro-6-deoxy-alpha-D-glucose(2-) + H2O in the cytosol. DTDPglucose 4, 6-Dehydratase (EC 4.2.1.46), encoded by g.214943.CDS.668 or g.214943.CDS.4116 or g.214943.CDS.2250.

tRNA Charging
- L-Glutamyl-tRNA(Glu) + H+ + NADPH → L-Glutamate 1-semialdehyde + NADP+ + tRNA (Glu) in the cytosol. glutamyl-tRNA reductase (EC 1.2.1.70), encoded by g.214943.CDS.495.
- ATP + L-glutamate(1-) + tRNA (Glu) → AMP + L-Glutamyl-tRNA(Glu) + Diphosphate in the cytosol. Glutamyl-tRNA synthetase (EC 6.1.1, 6.1.1.17, 6.1.1.24), encoded by g.214943.CDS.863.

Squalene and cholesterol synthesis
- ATP + (R)-mevalonate → (R)-5-phosphonatomevalonate(3-) + ADP + H+ in the cytosol. Mevalonate Kinase (ATP) Cytosol, encoded by g.214943.CDS.1493 or g.214943.CDS.195 or g.214943.CDS.1384.

O-Glycan degradation
- GT1b + H2O → N-acetylneuraminate + GD1b in the cytosol. Sialidase, Cytosol (Neu2), encoded by g.214943.CDS.4603 or g.214943.CDS.1885 or g.214943.CDS.4707.

CoA catabolism
- H2O + pantetheine → cysteaminium + (R)-Pantothenate in the cytosol. (R)-Pantetheine Amidohydrolase (EC 3.5.1.92), encoded by g.214943.CDS.4035.
- N-[(R)-pantothenoyl]-L-cysteinate + ATP ⇌ N-((R)-4-Phosphopantothenoyl)-L-cysteine + ADP + H+ in the cytosol. ATP:Pantothenate 4-Phosphotransferase (EC 2.7.1.33), encoded by g.214943.CDS.2501.

Oxidative phosphorylation
- H2O + Diphosphate → H+ + 2 phosphate in the cytosol. Inorganic Diphosphatase (EC 3.6.1.1), encoded by g.214943.CDS.2892.

Vitamin A metabolism
- NAD+ + All-trans-Retinol ⇌ H+ + NADH + All-trans-Retinal in the cytosol. Retinol Dehydrogenase (All-Trans) (EC 1.1.1.1, 1.1.1.105), encoded by g.214943.CDS.2785 or g.214943.CDS.3122 or g.214943.CDS.1446 or g.214943.CDS.32 or g.214943.CDS.1200 or g.214943.CDS.1546 or g.214943.CDS.2378 or g.214943.CDS.781.
- H2O + NAD+ + All-trans-Retinal → 2 H+ + NADH + all-trans-retinoate in the cytosol. Retinal Dehydrogenase (EC 1.2.1.36), encoded by g.214943.CDS.1830.

Lipoate metabolism
- ATP + Lipoate ⇌ lipoyl-AMP(1-) + Diphosphate in the cytosol. RE1944 (EC 2.7.7.63, 6.3.1.20), encoded by g.214943.CDS.4463.

Carbon fixation in photosynthetic organisms
- H2O + Sedoheptulose 1,7-bisphosphate → phosphate + Sedoheptulose 7-phosphate in the cytosol. Sedoheptulose 1,7-bisphosphate 1-phosphohydrolase, encoded by g.214943.CDS.4494.

Naphthalene degradation
- Naphthyl-2-methyl-succinic acid + Succinyl-CoA ⇌ Naphthyl-2-methyl-succinyl-CoA + Succinate in the cytosol. Acetyl-CoA:acetoacetyl-CoA transferase, alpha subunit (EC 2.8.3.8), encoded by g.214943.CDS.3444 and g.214943.CDS.3318.

Bile acid synthesis
- NAD+ + 5beta-cholestane-3alpha,7alpha,26-triol ⇌ H+ + NADH + 3alpha,7alpha-dihydroxy-5beta-cholestan-26-al in the cytosol. Alcohol Dehydrogenase Bile Acid Biosynthesis, encoded by g.214943.CDS.3122 or g.214943.CDS.2785 or g.214943.CDS.781 or g.214943.CDS.2378 or g.214943.CDS.1546 or g.214943.CDS.1200 or g.214943.CDS.32 or g.214943.CDS.1446.